Thiamine metabolism in an organism or community that the file does not name
Subsystem of S3_minglc_871_04-11-2021 (andreas-wagner-uzh/community-assembly-2022), a genome-scale metabolic model of an organism or community that the file does not name. It holds 3 reactions.
The model file names no subsystems; reactions are grouped by the subsystem or pathway that their identifiers have in BiGG, VMH, KEGG or MetaCyc, so a group may be only a fragment of its pathway.

reaction | equation | compartment | EC | gene rule | PMID
1-Deoxy-D-xylulose-5-phosphate pyruvate-lyase (carboxylating) | Pyruvate + Glyceraldehyde3-phosphate -> CO2 + dxyl5p | cytosol | - | - | -
Thiamin hydrolase | H2O + thm -> H+ + 4ahmmp + 4mhetz | cytosol | - | - | -
glycine oxidase | Glycine -> 2 H+ + dhgly | cytosol | - | - | -